# Phosphatidylethanolamine Biosynthesis PE(18:1(11Z)/18:3(6Z,9Z,12Z)) (SMP0082395, PW083413)

Organism: Bos taurus
Category: Metabolite Pathway / Metabolic
Propagated by homology from SMP0015238

## Summary
Phosphatidylethanolamines (PE) are a class of phospholipids that incorporate a phosphoric acid headgroup into a diacylglycerol backbone. They are the second most abundant phospholipid in eukaryotic cell membranes, and contrary to phosphatidylcholine, it is concentrated with phosphatidylserine in the cell membrane's inner leaflet. In the visualization, all enzymes that are dark green in colour are membrane-localized. The first pathway synthesizes phosphatidylethanolamine from ethanolamine via the Kennedy pathway. First, the cytosol-localized enzyme choline/ethanolamine kinase catalyzes the conversion of choline into phosphocholine. Second, choline-phosphate cytidylyltransferase, localized to the endoplasmic reticulum membrane, catalyzes the conversion of phosphocholine to CDP-choline. Last, choline/ethanolaminephosphotransferase catalyzes phosphatidylcholine biosynthesis from CDP-choline. It requires either magnesium or manganese ions as cofactors. Phosphatidylethanolamine is also synthesized from phosphatidylserine at the mitochondrial inner membrane by phosphatidylserine decarboxylase. Phosphatidylserine, itself, is synthesized using a base-exchange reaction with phosphatidylcholine. This reaction is catalyzed by phosphatidylserine synthase which is located in the endoplasmic reticulum membrane.

## Steps
1. PC(18:1(11Z)/18:3(6Z,9Z,12Z)) + L-Serine => PS(18:1(11Z)/18:3(6Z,9Z,12Z)) + Choline; enzyme: Phosphatidylserine synthase 1 (PTDSS1); EC 2.7.8.-
2. Transport: PS(18:1(11Z)/18:3(6Z,9Z,12Z)) [Endoplasmic Reticulum Membrane] => PS(18:1(11Z)/18:3(6Z,9Z,12Z)) [Mitochondrial Inner Membrane]
3. PS(18:1(11Z)/18:3(6Z,9Z,12Z)) => Carbon dioxide + PE(18:1(11Z)/18:3(6Z,9Z,12Z)); enzyme: Phosphatidylserine decarboxylase proenzyme, mitochondrial (PISD)
4. Transport: PE(18:1(11Z)/18:3(6Z,9Z,12Z)) [Endoplasmic Reticulum Membrane] => PE(18:1(11Z)/18:3(6Z,9Z,12Z)) [Mitochondrial Inner Membrane]
5. Ethanolamine + Adenosine triphosphate => Adenosine diphosphate + Hydrogen Ion + O-Phosphoethanolamine; enzyme: Choline kinase alpha (CHKA); EC 2.7.1.82
6. Cytidine triphosphate + O-Phosphoethanolamine => CDP-Ethanolamine + Pyrophosphate; enzyme: Ethanolamine-phosphate cytidylyltransferase (PCYT2); EC 2.7.7.14
7. CDP-Ethanolamine + DG(18:1(11Z)/18:3(6Z,9Z,12Z)/0:0) => Cytidine monophosphate + PE(18:1(11Z)/18:3(6Z,9Z,12Z)); enzyme: Ethanolaminephosphotransferase 1 (SELENOI)

## Linked pathways
Phosphatidylcholine Biosynthesis via PC(18:1(11Z)/18:3(6Z,9Z,12Z))

## Proteins
Phosphatidylserine decarboxylase proenzyme, mitochondrial (PISD, Q58DH2); Ethanolamine-phosphate cytidylyltransferase (PCYT2, Q5EA75); Choline kinase alpha (CHKA, F1MI39); Phosphatidylserine synthase 1 (PTDSS1, Q2KHY9); Ethanolaminephosphotransferase 1 (SELENOI, Q17QM4)

## Metabolites
Adenosine diphosphate; Adenosine triphosphate; CDP-Ethanolamine; Carbon dioxide; Choline; Cytidine monophosphate; Cytidine triphosphate; DG(18:1(11Z)/18:3(6Z,9Z,12Z)/0:0); Ethanolamine; Hydrogen Ion; L-Serine; O-Phosphoethanolamine; PC(18:1(11Z)/18:3(6Z,9Z,12Z)); PE(18:1(11Z)/18:3(6Z,9Z,12Z)); PS(18:1(11Z)/18:3(6Z,9Z,12Z)); Pyrophosphate

## References
PMID 19393038, PMID 16305752, PMID 6859873